Glycolysis / Gluconeogenesis in Eubacterium plexicaudatum ASF492
Subsystem of EMBL GEMs Eubacterium plexicaudatum ASF492, a genome-scale metabolic model of Eubacterium plexicaudatum ASF492. It holds 16 reactions and 25 genes.
The model file names no subsystems; reactions are grouped by the subsystem or pathway that their identifiers have in BiGG, VMH, KEGG or MetaCyc, so a group may be only a fragment of its pathway.

1. Hexokinase (D-glucose:ATP), EC 2.7.1.2
   ATP + D-Glucose → ADP + D-Glucose 6-phosphate + H+  (cytosol)
   Genes: WP_004053851.1 or WP_004058885.1 or WP_040468643.1

2. Glucose-6-phosphate isomerase, EC 5.3.1.9
   D-Glucose 6-phosphate ⇌ D-Fructose 6-phosphate  (cytosol)
   Genes: WP_004058455.1

3. Phosphofructokinase, EC 2.7.1.11
   ATP + D-Fructose 6-phosphate → ADP + D-Fructose 1,6-bisphosphate + H+  (cytosol)
   Genes: WP_004058146.1 or WP_004063437.1

4. Fructose-bisphosphate aldolase, EC 4.1.2.13
   D-Fructose 1,6-bisphosphate ⇌ Dihydroxyacetone phosphate + Glyceraldehyde 3-phosphate  (cytosol)
   Genes: WP_004064681.1

5. Triose-phosphate isomerase, EC 5.3.1.1
   Dihydroxyacetone phosphate ⇌ Glyceraldehyde 3-phosphate  (cytosol)
   Genes: WP_004063756.1

6. Glyceraldehyde-3-phosphate dehydrogenase, EC 1.2.1.59
   Glyceraldehyde 3-phosphate + Nicotinamide adenine dinucleotide + Phosphate ⇌ 3-Phospho-D-glyceroyl phosphate + H+ + Nicotinamide adenine dinucleotide - reduced  (cytosol)
   Genes: WP_004063752.1

7. Phosphoglycerate kinase, EC 2.7.2.3
   3-Phospho-D-glycerate + ATP ⇌ 3-Phospho-D-glyceroyl phosphate + ADP  (cytosol)
   Genes: WP_004063754.1

8. Fructose-bisphosphatase, EC 3.1.3.11
   D-Fructose 1,6-bisphosphate + H2O → D-Fructose 6-phosphate + Phosphate  (cytosol)
   Genes: WP_004054744.1

9. L-lactate dehydrogenase, EC 1.1.1.27
   L-Lactate + Nicotinamide adenine dinucleotide ⇌ H+ + Nicotinamide adenine dinucleotide - reduced + Pyruvate  (cytosol)
   Genes: WP_004064400.1

10. Phosphoglycerate mutase, EC 5.4.2.12
   D-Glycerate 2-phosphate ⇌ 3-Phospho-D-glycerate  (cytosol)
   Genes: WP_004066447.1 or WP_040471172.1

11. Pyruvate kinase, EC 2.7.1.40
   ADP + H+ + Phosphoenolpyruvate → ATP + Pyruvate  (cytosol)
   Genes: WP_004064093.1 or WP_083916999.1

12. 1,4-alpha-glucan branching enzyme (glycogen -> bglycogen), EC 2.4.1.18
   Glycogen → Branching glycogen  (cytosol)
   Genes: WP_004058360.1

13. Glycogen phosphorylase, EC 2.4.1.1
   Branching glycogen + Phosphate → D-Glucose 1-phosphate  (cytosol)
   Genes: WP_004054330.1 or WP_004061838.1

14. Glucose-1-phosphate adenylyltransferase, EC 2.7.7.27
   ATP + D-Glucose 1-phosphate + H+ → ADPglucose + Diphosphate  (cytosol)
   Genes: WP_004065422.1 or WP_004065424.1 or WP_004066059.1

15. Glycogen synthase (ADPGlc), EC 2.4.1.21
   ADPglucose → ADP + Glycogen + H+  (cytosol)
   Genes: WP_004065792.1 or WP_004066500.1

16. Glycogen phosphorylase
   Glycogen + Phosphate → D-Glucose 1-phosphate  (cytosol)
   Genes: WP_004054330.1 or WP_004058360.1 or WP_004061838.1 or WP_040470056.1

Genes: WP_004064681.1, WP_004054744.1, WP_004063752.1, WP_004058360.1, WP_004054330.1, WP_004061838.1, WP_040470056.1, WP_004065792.1, WP_004066500.1, WP_004065422.1, WP_004065424.1, WP_004066059.1, WP_004053851.1, WP_004058885.1, WP_040468643.1, WP_004064400.1, WP_004058146.1, WP_004063437.1, WP_004058455.1, WP_004063754.1, WP_004066447.1, WP_040471172.1, WP_004064093.1, WP_083916999.1, WP_004063756.1